De Novo Triacylglycerol Biosynthesis TG(i-21:0/i-15:0/10:0) (SMP0041317, PW042221)

Organism: Homo sapiens
Category: Metabolic

Description:
A triglyceride (TG, triacylglycerol, TAG, or triacylglyceride) is an ester derived from glycerol and three fatty acids. Triglycerides are the main constituents of body fat in humans and other animals, as well as vegetable fat. They are also present in the blood to enable the bidirectional transference of adipose fat and blood glucose from the liver, and are a major component of human skin oils. (Wikipedia) De novo biosynthesis of triglycerides is also known as the phosphatidic acid pathway, and it is mainly associated with the liver and adipose tissue. All membrane-localized enzymes are coloured dark green in the image. First, dihydroxyacetone phosphate (or glycerone phosphate) from glycolysis is used by the cytosolic enzyme glycerol-3-phosphate dehydrogenase [NAD(+)] to synthesize sn-glycerol 3-phosphate. Second, the mitochondrial outer membrane enzyme glycerol-3-phosphate acyltransferase esterifies an acyl-group to the sn-1 position of sn-glycerol 3-phosphate to form 1-acyl-sn-glycerol 3-phosphate (lysophosphatidic acid or LPA). The next three steps are localized to the endoplasmic reticulum membrane. The enzyme 1-acyl-sn-glycerol-3-phosphate acyltransferase converts LPA into phosphatidic acid (1,2-diacyl-sn-glycerol 3-phosphate) by esterifying an acyl-group to the sn-2 position of the glycerol backbone. Next, magnesium-dependent phosphatidate phosphatase catalyzes the conversion of phosphatidic acid into diacylglycerol. Last, the enzyme diacylglycerol O-acyltransferase synthesizes triacylglycerol from diacylglycerol and a fatty acyl-CoA.

Proteins:
Glycerol-3-phosphate acyltransferase 1, mitochondrial (GPAM, Q9HCL2); Glycerol-3-phosphate dehydrogenase [NAD(+)], cytoplasmic (GPD1, P21695); 1-acyl-sn-glycerol-3-phosphate acyltransferase alpha (AGPAT1, Q99943); Diacylglycerol O-acyltransferase 1 (DGAT1, O75907); Phosphatidate phosphatase LPIN1 (LPIN1, Q14693)

Metabolites:
Coenzyme A; DG(i-21:0/i-15:0/0:0); Decanoyl-CoA; Dihydroxyacetone phosphate; Glycerol 3-phosphate; Hydrogen Ion; Isoheneicosanoyl-CoA; Isopentadecanoyl-CoA; LPA(i-21:0/0:0); NAD; NADH; PA(i-21:0/i-15:0); Phosphate; TG(i-21:0/i-15:0/10:0); Water

Reactions:
1. NADH + Dihydroxyacetone phosphate + Hydrogen Ion => NAD + Glycerol 3-phosphate; enzyme: Glycerol-3-phosphate dehydrogenase [NAD(+)], cytoplasmic (GPD1)
2. Isoheneicosanoyl-CoA + Glycerol 3-phosphate => Coenzyme A + LPA(i-21:0/0:0); enzyme: Glycerol-3-phosphate acyltransferase 1, mitochondrial (GPAM)
3. Isopentadecanoyl-CoA + LPA(i-21:0/0:0) => Coenzyme A + PA(i-21:0/i-15:0); enzyme: 1-acyl-sn-glycerol-3-phosphate acyltransferase alpha (AGPAT1)
4. PA(i-21:0/i-15:0) + Water => DG(i-21:0/i-15:0/0:0) + Phosphate; enzyme: Phosphatidate phosphatase LPIN1 (LPIN1)
5. Decanoyl-CoA + DG(i-21:0/i-15:0/0:0) => Coenzyme A + TG(i-21:0/i-15:0/10:0); enzyme: Diacylglycerol O-acyltransferase 1 (DGAT1)

Linked pathways:
Glycolysis via Dihydroxyacetone phosphate

References:
PMID 18238778, PMID 21873652, PMID 16214399, PMID 8944226, PMID 24549054, PMID 7772607, PMID 14702039, PMID 17974005